One subsystem of 2702.157 (emmamglass/bacterialvaginosis_interactions), a genome-scale metabolic model of Gardnerella vaginalis: 3 reactions and 3 genes.
The model file names no subsystems; reactions are grouped by the subsystem or pathway that their identifiers have in BiGG, VMH, KEGG or MetaCyc, so a group may be only a fragment of its pathway.
Identifiers like gva:HMPREF0424_1177 are KEGG genes, often of other species, which seem to stand in for this genome's matching genes.

1. Dtdp-Glucose 4,6-Dehydratase, EC 4.2.1.46
   dTDPglucose => dTDP-4-oxo-6-deoxy-D-glucose + H2O  (cytosol)
   Genes: gva:HMPREF0424_1177

2. 1D-myo-inositol-3-phosphate lyase (isomerizing), EC 5.5.1.4
   6-O-phosphonato-alpha-D-glucopyranose => Inositol 3-phosphate  (cytosol)
   Genes: gva:HMPREF0424_1276

3. Myo-Inositol-1(Or 4)-Monophosphatase, EC 3.1.3.25
   Inositol 3-phosphate + H2O => Phosphate + L-Inositol  (cytosol)
   Genes: gva:HMPREF0424_0896

Genes: gva:HMPREF0424_0896, gva:HMPREF0424_1177, gva:HMPREF0424_1276

Subsystem: Streptomycin biosynthesis